34105.52 (emmamglass/PATHGENN): One carbon pool by folate
Organism: Streptobacillus moniliformis
11 reactions and 7 genes.
The model file names no subsystems; reactions are grouped by the subsystem or pathway that their identifiers have in BiGG, VMH, KEGG or MetaCyc, so a group may be only a fragment of its pathway.
Gene identifiers with a prefix, such as smf:Smon_0373, appear to be sequence matches in KEGG and can belong to other species.

reaction | equation | compartment | EC | gene rule | PMID
rxn30128_c: 10-Formyltetrahydrofolate:L-methionyl-tRNA N-formyltransferase | L-Methionyl-tRNA + 10-Formyltetrahydrofolate <=> N-Formylmethionyl-tRNA + H+ + Tetrahydrofolate | cytosol | 2.1.2.9 | smf:Smon_0373 or tmr:Tmar_0918 | -
rxn31923_c: Formate--Tetrahydrofolate Ligase | ATP + Formate + Tetrahydrofolate <=> ADP + Phosphate + 10-Formyltetrahydrofolate | cytosol | 6.3.4.3 | asac:ATHSA_0965 or smf:Smon_0269 | -
rxn35246_c: Methenyltetrahydrofolate Cyclohydrolase | H+ + 10-Formyltetrahydrofolate <=> 5-10-Methenyltetrahydrofolate + H2O | cytosol | 3.5.4.9 | smf:Smon_0375 | -
rxn32777_c: Methylenetetrahydrofolate Dehydrogenase (Nadp+) | NADPH + 5-10-Methenyltetrahydrofolate <=> NADP + 5-10-Methylenetetrahydrofolate | cytosol | 1.5.1.5 | smf:Smon_0375 | -
rxn35343_c: N2-Formyl-N1-(5-phospho-D-ribosyl)glycinamide formyltransferase | N-Formyl-GAR + 2 H+ + Tetrahydrofolate <=> H2O + 5-10-Methenyltetrahydrofolate + GAR | cytosol | 2.1.2.2 | smf:Smon_0052 | -
rxn12649_c: 5,6,7,8-Tetrahydrofolate:Nadp+ Oxidoreductase | Folate + 2 NADPH + 2 H+ <=> 2 NADP + Tetrahydrofolate | cytosol | 1.5.1.3 | smf:Smon_0989 | -
rxn30104_c: 5,6,7,8-tetrahydrofolate:NADP+ oxidoreductase | NADP + Tetrahydrofolate <=> NADPH + H+ + Dihydrofolate | cytosol | 1.5.1.3 | smf:Smon_0989 | -
rxn01601_c: Dihydrofolate:NAD+ oxidoreductase | Dihydrofolate + NAD <=> NADH + H+ + Folate | cytosol | 1.5.1.3 | smf:Smon_0989 | -
rxn14120_c: 5,6,7,8-Tetrahydrofolate:NAD+ oxidoreductase | 2 NAD + Tetrahydrofolate <=> 2 NADH + 2 H+ + Folate | cytosol | 1.5.1.3 | smf:Smon_0989 | -
rxn01602_c: Dihydrofolate:NADP+ oxidoreductase | NADP + Dihydrofolate <=> NADPH + H+ + Folate | cytosol | 1.5.1.3 | smf:Smon_0989 | -
rxn32434_c: 5,6,7,8-Tetrahydrofolate:NAD+ oxidoreductase | NADH + H+ + Dihydrofolate <=> NAD + Tetrahydrofolate | cytosol | 1.5.1.3 | smf:Smon_0989 | -